Path2Models BMID000000140342: Purine metabolism
Organism: Corynebacterium resistens (strain DSM 45100 / JCM 12819 / GTC 2026)
85 reactions and 106 genes.
The model assigns no subsystems; reactions are grouped by the KEGG pathway of their KEGG reaction, so a group may be only a fragment of its pathway. Arrows are two-way because the pipeline did not curate directions.

- pyruvate + ATP ⇌ H(+) + ADP + phosphoenolpyruvate in the intracellular. ATP:pyruvate 2-O-phosphotransferase (EC 2.7.1.40), encoded by CRES_0844 or CRES_0634 or MetaCyc_GIVW_864_MONOMER.
- H(+) + pyruvate + GTP ⇌ H(+) + GDP(2-) + phosphoenolpyruvate in the intracellular. GTP:pyruvate 2-O-phosphotransferase (EC 2.7.1.40), encoded by CRES_0844 or CRES_0634.
- thioredoxin + GDP(2-) ⇌ thioredoxin disulfide + H2O + dGDP in the intracellular. 2'-Deoxyguanosine 5'-diphosphate:oxidized-thioredoxin 2'-oxidoreductase (EC 1.17.4.1), encoded by CRES_0221 or CRES_0415 or CRES_0417.
- dGDP + ADP ⇌ ATP + dGMP(2-) in the intracellular. ATP:dGMP phosphotransferase (EC 2.7.4.12, 2.7.4.8), encoded by CRES_1100.
- H2O + dGMP(2-) ⇌ 2'-deoxyguanosine + phosphate in the intracellular. 2'-Deoxyguanosine 5'-monophosphate phosphohydrolase (EC 3.1.3.2, 3.1.3.31, 3.1.3.5, 3.1.3.6, 3.6.1.11), encoded by CRES_1125.
- guanine + 2-deoxy-alpha-D-ribose 1-phosphate(2-) ⇌ 2'-deoxyguanosine + phosphate in the intracellular. Deoxyguanosine:orthophosphate ribosyltransferase (EC 2.4.2.1, 2.4.2.4), encoded by CRES_1766 or MetaCyc_GIVW_1802_MONOMER.
- H2O + dGTP(3-) ⇌ H(+) + triphosphate(4-) + 2'-deoxyguanosine in the intracellular. dGTP triphosphohydrolase (EC 3.1.5.1), encoded by CRES_0698 or MetaCyc_GIVW_716_MONOMER.
- H(+) + dGMP(2-) + ADP ⇌ ATP + 2'-deoxyguanosine in the intracellular. ATP:deoxyguanosine 5'-phosphotransferase (EC 2.7.1.113, 2.7.1.74), encoded by CRES_1125.
- H2O + dGTP(3-) ⇌ H(+) + diphosphate(3-) + dGMP(2-) in the intracellular. 2'-Deoxyguanosine 5'-triphosphate diphosphohydrolase (EC 3.5.4.25, 3.6.1.-, 3.6.1.19, 3.6.1.23, 3.6.1.55, 3.6.1.56), encoded by CRES_0436.
- H2O + L-glutamine zwitterion + 5-phosphoribosyl diphosphate ⇌ diphosphate(3-) + 5-phosphonato-D-ribosylaminium(1-) + L-glutamate in the intracellular. 5-phosphoribosylamine:diphosphate phospho-alpha-D-ribosyltransferase (glutamate-amidating) (EC 2.4.2.14), encoded by CRES_0119 or MetaCyc_GIVW_130_MONOMER.
- H2O + 5'-xanthylate(2-) + ATP + L-glutamine zwitterion ⇌ 2 H(+) + diphosphate(3-) + GMP(3-) + AMP + L-glutamate in the intracellular. Xanthosine-5'-phosphate:L-glutamine amido-ligase (AMP-forming) (EC 6.3.4.1, 6.3.5.2), encoded by CRES_1056 or CRES_1812 or MetaCyc_GIVW_776_MONOMER or MetaCyc_GIVW_1082_MONOMER or MetaCyc_GIVW_1165_MONOMER or MetaCyc_GIVW_1848_MONOMER.
- H2O + ATP + L-glutamine zwitterion + N(2)-formyl-N(1)-(5-phospho-D-ribosyl)glycinamide(2-) ⇌ H(+) + 2-(Formamido)-N1-(5-prime-phosphoribosyl)acetamidine + ADP + L-glutamate + phosphate in the intracellular. 5'-Phosphoribosylformylglycinamide:L-glutamine amido-ligase (ADP-forming) (EC 6.3.5.3), encoded by CRES_0122 or CRES_0123 or CRES_0124 or MetaCyc_GIVW_133_MONOMER or MetaCyc_GIVW_134_MONOMER or MetaCyc_GIVW_135_MONOMER.
- H(+) + ATP + 2-(Formamido)-N1-(5-prime-phosphoribosyl)acetamidine ⇌ H(+) + 5-amino-1-(5-phosphonato-D-ribosyl)imidazol-3-ium + ADP + phosphate in the intracellular. 2-(Formamido)-N1-(5-phosphoribosyl)acetamidine cyclo-ligase (ADP-forming) (EC 6.3.3.1), encoded by CRES_0118 or MetaCyc_GIVW_129_MONOMER.
- 2 H(+) + 5-carboxylatoamino-1-(5-O-phosphonato-D-ribosyl)imidazole(3-) + ADP + phosphate ⇌ ATP + 5-amino-1-(5-phosphonato-D-ribosyl)imidazol-3-ium + bicarbonate in the intracellular. 5-amino-1-(5-phospho-D-ribosyl)imidazole:carbon-dioxide ligase (ADP-forming) (EC 6.3.4.18), encoded by CRES_1749 or MetaCyc_GIVW_1785_MONOMER.
- 2 H(+) + 5-amino-1-(5-phosphonato-D-ribosyl)imidazole-4-carboxylate ⇌ CO(2) + 5-amino-1-(5-phosphonato-D-ribosyl)imidazol-3-ium in the intracellular. 1-(5-phospho-D-ribosyl)-5-amino-4-imidazolecarboxylate carboxy-lyase (EC 4.1.1.21), encoded by MetaCyc_GIVW_138_MONOMER.
- 2 H(+) + carbamoyl phosphate(2-) + ADP ⇌ CO(2) + NH4(+) + ATP in the intracellular. ATP:carbamate phosphotransferase (EC 2.7.2.2), no gene assigned.
- H(+) + H2O + 2'-deoxyadenosine ⇌ NH4(+) + 2'-deoxyinosine in the intracellular. Deoxyadenosine aminohydrolase (EC 3.5.4.17, 3.5.4.4), encoded by CRES_1777 or MetaCyc_GIVW_2137_MONOMER or MetaCyc_GIVW_1813_MONOMER.
- hypoxanthine + 2-deoxy-alpha-D-ribose 1-phosphate(2-) ⇌ phosphate + 2'-deoxyinosine in the intracellular. Deoxyinosine:orthophosphate ribosyltransferase (EC 2.4.2.1, 2.4.2.4), encoded by CRES_1766 or MetaCyc_GIVW_1802_MONOMER.
- H(+) + H2O + adenosine ⇌ NH4(+) + inosine in the intracellular. Adenosine aminohydrolase (EC 3.5.4.4), encoded by CRES_1777 or MetaCyc_GIVW_2137_MONOMER or MetaCyc_GIVW_1813_MONOMER.
- inosine + phosphate ⇌ IMP(2-) + H2O in the intracellular. Inosine 5'-monophosphate phosphohydrolase (EC 3.1.3.1, 3.1.3.31, 3.1.3.5), encoded by CRES_1125 or MetaCyc_GIVW_1151_MONOMER.
- H(+) + IMP(2-) + L-aspartate(1-) + GTP ⇌ 2 H(+) + GDP(2-) + N(6)-(1,2-dicarboxylatoethyl)-AMP(4-) + phosphate in the intracellular. IMP:L-aspartate ligase (GDP-forming) (EC 6.3.4.4), encoded by CRES_0281 or MetaCyc_GIVW_293_MONOMER.
- AMP + fumarate(2-) ⇌ N(6)-(1,2-dicarboxylatoethyl)-AMP(4-) in the intracellular. N6-(1,2-dicarboxyethyl)AMP AMP-lyase (fumarate-forming) (EC 4.3.2.2), encoded by CRES_0132 or MetaCyc_GIVW_143_MONOMER.
- H(+) + GMP(3-) + ATP ⇌ GDP(2-) + ADP in the intracellular. ATP:GMP phosphotransferase (EC 2.7.4.8), encoded by CRES_1100 or MetaCyc_GIVW_1126_MONOMER.
- A 3'-phosphopolynucleotide + phosphate ⇌ GDP(2-) + A 3'-phosphopolynucleotide in the intracellular. polyribonucleotide:phosphate guanylyltransferase (EC 2.7.7.8), encoded by CRES_1226.
- A 3'-phosphopolynucleotide + phosphate ⇌ A 3'-phosphopolynucleotide + ADP in the intracellular. polyribonucleotide:phosphate adenylyltransferase (EC 2.7.7.8), encoded by CRES_1226.
- ATP + A 3'-phosphopolynucleotide ⇌ diphosphate(3-) + A 3'-phosphopolynucleotide in the intracellular. ATP:polynucleotide adenylyltransferase (EC 2.7.7.19, 2.7.7.48, 2.7.7.6), encoded by CRES_1099 or CRES_1845 or CRES_1905 or CRES_1906.
- A 3'-phosphopolynucleotide + GTP ⇌ diphosphate(3-) + A 3'-phosphopolynucleotide in the intracellular. GTP:RNA guanylyltransferase (DNA-directed) (EC 2.7.7.48, 2.7.7.6), encoded by CRES_1099 or CRES_1845 or CRES_1905 or CRES_1906.
- diphosphate(3-) + DNA ⇌ dATP + DNA in the intracellular. Deoxyadenosine 5'-triphosphate:DNA deoxynucleotidyltransferase (DNA-directed) (EC 2.7.7.7), encoded by CRES_0002 or CRES_0653 or CRES_0765 or CRES_0815 or CRES_0823 or CRES_0914 or CRES_1360 or CRES_1390 or CRES_2006 or CRES_2059 or CRES_2065.
- ATP + dADP ⇌ dATP + ADP in the intracellular. ATP:dADP phosphotransferase (EC 2.7.4.6), encoded by CRES_0634 or CRES_0844 or MetaCyc_GIVW_654_MONOMER.
- pyruvate + dATP ⇌ H(+) + dADP + phosphoenolpyruvate in the intracellular. dATP:pyruvate 2-O-phosphotransferase (EC 2.7.1.40), encoded by CRES_0844 or CRES_0634.
- thioredoxin + ADP ⇌ thioredoxin disulfide + H2O + dADP in the intracellular. 2'-Deoxyadenosine 5'-diphosphate:oxidized-thioredoxin 2'-oxidoreductase (EC 1.17.4.1), encoded by CRES_0221 or CRES_0415 or CRES_0417 or MetaCyc_GIVW_232_MONOMER or MetaCyc_GIVW_427_MONOMER or MetaCyc_GIVW_429_MONOMER or MetaCyc_GIVW_431_MONOMER.
- dADP + ADP ⇌ ATP + dAMP in the intracellular. ATP:dAMP phosphotransferase (EC 2.7.4.11, 2.7.4.3), encoded by CRES_1852.
- H2O + dAMP ⇌ 2'-deoxyadenosine + phosphate in the intracellular. 2'-Deoxyadenosine 5'-monophosphate phosphohydrolase (EC 3.1.3.5), encoded by CRES_1125.
- adenine + 2-deoxy-alpha-D-ribose 1-phosphate(2-) ⇌ 2'-deoxyadenosine + phosphate in the intracellular. Deoxyadenosine:orthophosphate ribosyltransferase (EC 2.4.2.1, 2.4.2.4), encoded by CRES_1766.
- H(+) + dAMP + ADP ⇌ ATP + 2'-deoxyadenosine in the intracellular. ATP:deoxyadenosine 5'-phosphotransferase (EC 2.7.1.74, 2.7.1.76), encoded by CRES_1125.
- pyruvate + dGTP(3-) ⇌ H(+) + dGDP + phosphoenolpyruvate in the intracellular. dGTP:pyruvate 2-O-phosphotransferase (EC 2.7.1.40), encoded by CRES_0844 or CRES_0634.
- H(+) + ATP + dGDP ⇌ dGTP(3-) + ADP in the intracellular. ATP:dGDP phosphotransferase (EC 2.7.4.6), encoded by CRES_0634 or CRES_0844 or MetaCyc_GIVW_654_MONOMER.
- diphosphate(3-) + DNA ⇌ dGTP(3-) + DNA in the intracellular. Deoxyguanosine 5'-triphosphate:DNA deoxynucleotidyltransferase (DNA-directed) (EC 2.7.7.7), encoded by CRES_0002 or CRES_0653 or CRES_0765 or CRES_0815 or CRES_0823 or CRES_0914 or CRES_1360 or CRES_1390 or CRES_2006 or CRES_2059 or CRES_2065.
- adenine + 5-phosphoribosyl diphosphate ⇌ diphosphate(3-) + AMP in the intracellular. AMP:diphosphate phospho-D-ribosyltransferase (EC 2.4.2.7, 2.4.2.8), encoded by CRES_1130 or MetaCyc_GIVW_1156_MONOMER.
- 2 H(+) + diphosphate(3-) + GMP(3-) + AMP ⇌ NH4(+) + 5'-xanthylate(2-) + ATP in the intracellular. Xanthosine-5'-phosphate:ammonia ligase (AMP-forming) (EC 6.3.4.1, 6.3.5.2), encoded by CRES_1056 or CRES_1812 or MetaCyc_GIVW_1848_MONOMER.
- H(+) + H2O + guanine ⇌ NH4(+) + 9H-xanthine in the intracellular. Guanine aminohydrolase (EC 3.5.4.3), encoded by MetaCyc_GIVW_2137_MONOMER.
- 9H-xanthine + alpha-D-ribose 1-phosphate(2-) ⇌ xanthosine + phosphate in the intracellular. Xanthosine:orthophosphate ribosyltransferase (EC 2.4.2.-, 2.4.2.1), encoded by CRES_1766 or MetaCyc_GIVW_1802_MONOMER.
- H2O + 5'-xanthylate(2-) ⇌ xanthosine + phosphate in the intracellular. Xanthosine 5'-phosphate phosphohydrolase (EC 3.1.3.5), encoded by CRES_1125 or MetaCyc_GIVW_1151_MONOMER.
- 9H-xanthine + 5-phosphoribosyl diphosphate ⇌ diphosphate(3-) + 5'-xanthylate(2-) in the intracellular. XMP:pyrophosphate phosphoribosyltransferase (EC 2.4.2.22, 2.4.2.8), encoded by CRES_0181.
- hypoxanthine + 5-phosphoribosyl diphosphate ⇌ diphosphate(3-) + IMP(2-) in the intracellular. IMP:diphosphate phospho-D-ribosyltransferase (EC 2.4.2.8), encoded by CRES_0181 or MetaCyc_GIVW_192_MONOMER.
- H(+) + NADH(2-) + 5'-xanthylate(2-) ⇌ IMP(2-) + H2O + NAD(+) in the intracellular. IMP:NAD+ oxidoreductase (EC 1.1.1.205), encoded by CRES_1814 or CRES_1815 or MetaCyc_GIVW_1850_MONOMER or MetaCyc_GIVW_1851_MONOMER.
- H2O + ITP(3-) ⇌ H(+) + diphosphate(3-) + IMP(2-) in the intracellular. Inosine 5'-triphosphate pyrophosphohydrolase (EC 3.6.1.-, 3.6.1.19, 3.6.1.8), encoded by CRES_0436.
- IMP(2-) + H2O ⇌ 5-formamido-1-(5-phospho-D-ribosyl)imidazole-4-carboxamide(2-) in the intracellular. IMP 1,2-hydrolase (decyclizing) (EC 2.1.2.3, 3.5.4.10), encoded by CRES_1682 or MetaCyc_GIVW_1717_MONOMER.
- 10-formyltetrahydrofolate(2-) + 5-amino-1-(5-phospho-D-ribosyl)imidazole-4-carboxamide(2-) ⇌ 5-formamido-1-(5-phospho-D-ribosyl)imidazole-4-carboxamide(2-) + (6S)-5,6,7,8-tetrahydrofolate in the intracellular. 10-Formyltetrahydrofolate:5'-phosphoribosyl-5-amino-4-imidazolecarboxamide formyltransferase (EC 2.1.2.3), encoded by CRES_1682 or CRES_0271 or CRES_0979 or CRES_1683 or MetaCyc_GIVW_1717_MONOMER.
- ATP + 5-amino-1-(5-phospho-D-ribosyl)imidazole-4-carboxamide(2-) + formate ⇌ 5-formamido-1-(5-phospho-D-ribosyl)imidazole-4-carboxamide(2-) + ADP + phosphate in the intracellular. 5-formaminoimidazole-4-carboxamide-1-beta-D-ribofuranosyl 5'-monophosphate synthetase (EC 6.3.4.-), encoded by CRES_1682.
- H(+) + N(2)-formyl-N(1)-(5-phospho-D-ribosyl)glycinamide(2-) + (6S)-5,6,7,8-tetrahydrofolate ⇌ 10-formyltetrahydrofolate(2-) + N(1)-(5-phospho-D-ribosyl)glycinamide(1-) in the intracellular. 10-Formyltetrahydrofolate:5'-phosphoribosylglycinamide formyltransferase (EC 2.1.2.2), encoded by CRES_0271 or CRES_1683 or CRES_0979 or CRES_1682 or MetaCyc_GIVW_283_MONOMER or MetaCyc_GIVW_1718_MONOMER.
- H(+) + N(1)-(5-phospho-D-ribosyl)glycinamide(1-) + ADP + phosphate ⇌ glycine + ATP + 5-phosphonato-D-ribosylaminium(1-) in the intracellular. 5-Phospho-D-ribosylamine:glycine ligase (ADP-forming) (EC 6.3.4.13), encoded by CRES_0134 or MetaCyc_GIVW_145_MONOMER.
- hypoxanthine + D-ribose 5-phosphate ⇌ IMP(2-) + H2O in the intracellular. 5'-Inosinate phosphoribohydrolase (EC 3.2.2.12), encoded by CRES_0181.
- guanine + 5-phosphoribosyl diphosphate ⇌ diphosphate(3-) + GMP(3-) in the intracellular. GMP:diphosphate 5-phospho-alpha-D-ribosyltransferase (EC 2.4.2.22, 2.4.2.7, 2.4.2.8), encoded by CRES_0181 or CRES_1130 or MetaCyc_GIVW_192_MONOMER.
- guanosine + phosphate ⇌ GMP(3-) + H2O in the intracellular. Guanosine 5'-monophosphate phosphohydrolase (EC 3.1.3.1, 3.1.3.2, 3.1.3.25, 3.1.3.31, 3.1.3.5, 3.1.3.6, 3.6.1.11), encoded by CRES_1125 or MetaCyc_GIVW_1151_MONOMER.
- H2O + GTP ⇌ H(+) + diphosphate(3-) + GMP(3-) in the intracellular. GTP diphosphohydrolase (diphosphate-forming) (EC 3.5.4.25, 3.6.1.19, 3.6.1.55, 3.6.1.8, 3.6.1.9), encoded by CRES_0436.
- H(+) + ATP + sulfate ⇌ diphosphate(3-) + adenosine 5'-phosphosulfate in the intracellular. ATP:sulfate adenylyltransferase (EC 2.7.7.4), encoded by CRES_0144 or MetaCyc_GIVW_155_MONOMER or MetaCyc_GIVW_156_MONOMER.
- H(+) + 3'-phosphoadenosine-5'-phosphosulfate + ADP ⇌ adenosine 5'-phosphosulfate + ATP in the intracellular. ATP:adenylylsulfate 3'-phosphotransferase (EC 2.7.1.25), encoded by CRES_0360 or MetaCyc_GIVW_156_MONOMER.
- H(+) + diphosphate(3-) + 5'-xanthylate(2-) ⇌ XTP(3-) + H2O in the intracellular. XTP pyrophosphohydrolase (EC 3.6.1.-, 3.6.1.19), encoded by CRES_0436.
- dITP + H2O ⇌ H(+) + diphosphate(3-) + dIMP in the intracellular. 2'-Deoxyinosine-5'-triphosphate pyrophosphohydrolase (EC 3.6.1.-, 3.6.1.19), encoded by CRES_0436.
- 5-phosphoribosyl diphosphate + 5-amino-4-imidazolecarboxyamide ⇌ diphosphate(3-) + 5-amino-1-(5-phospho-D-ribosyl)imidazole-4-carboxamide(2-) in the intracellular. 1-(5'-Phosphoribosyl)-5-amino-4-imidazolecarboxamide:pyrophosphate phosphoribosyltransferase (EC 2.4.2.7), encoded by CRES_1130.
- (2S)-2-[5-amino-1-(5-O-phosphonato-beta-D-ribosyl)imidazole-4-carboxamido]succinate ⇌ 5-amino-1-(5-phospho-D-ribosyl)imidazole-4-carboxamide(2-) + fumarate(2-) in the intracellular. 1-(5'-Phosphoribosyl)-5-amino-4-(N-succinocarboxamide)-imidazole AMP-lyase (EC 4.3.2.2), encoded by CRES_0132 or MetaCyc_GIVW_143_MONOMER.
- H(+) + guanosine 3',5'-bis(diphosphate) + H2O ⇌ diphosphate(3-) + GDP(2-) in the intracellular. guanosine-3',5'-bis(diphosphate) 3'-diphosphohydrolase (EC 3.1.7.2), encoded by MetaCyc_GIVW_1155_MONOMER.
- H(+) + GTP + ADP ⇌ ATP + GDP(2-) in the intracellular. ATP:GDP phosphotransferase (EC 2.7.4.6, 2.7.4.8), encoded by CRES_0634 or CRES_0844.
- H(+) + H2O + GTP ⇌ H(+) + GDP(2-) + phosphate in the intracellular. GTP phosphohydrolase (EC 3.6.1.15, 3.6.1.3, 3.6.1.5, 3.6.5.-, 3.6.5.1, 3.6.5.2, 3.6.5.3, 3.6.5.4, 3.6.5.5, 3.6.5.6, 3.6.5.n1), encoded by MetaCyc_GIVW_386_MONOMER or MetaCyc_GIVW_1299_MONOMER or MetaCyc_GIVW_1669_MONOMER or MetaCyc_GIVW_1949_MONOMER or MetaCyc_GIVW_1950_MONOMER.
- ATP ⇌ diphosphate(3-) + 3',5'-cyclic AMP(1-) in the intracellular. ATP diphosphate-lyase (cyclizing; 3',5'-cyclic-AMP-forming) (EC 4.6.1.1), encoded by MetaCyc_GIVW_2049_MONOMER.
- H2O + hypoxanthine + NAD(+) ⇌ H(+) + NADH(2-) + 9H-xanthine in the intracellular. hypoxanthine:NAD+ oxidoreductase (EC 1.1.1.204, 1.17.1.4), no gene assigned.
- hypoxanthine + alpha-D-ribose 1-phosphate(2-) ⇌ inosine + phosphate in the intracellular. inosine:phosphate alpha-D-ribosyltransferase (EC 2.4.2.1, 2.4.2.15, 2.4.2.44), encoded by CRES_1766 or MetaCyc_GIVW_1802_MONOMER.
- H(+) + AMP + 5-phosphoribosyl diphosphate ⇌ ATP + D-ribose 5-phosphate in the intracellular. ATP:D-ribose-5-phosphate diphosphotransferase (EC 2.7.6.1), encoded by CRES_1629 or MetaCyc_GIVW_1665_MONOMER.
- alpha-D-ribose 1-phosphate(2-) ⇌ D-ribose 5-phosphate in the intracellular. D-Ribose 1,5-phosphomutase (EC 5.4.2.2, 5.4.2.7), encoded by CRES_0394.
- H2O + ADP-D-ribose ⇌ 2 H(+) + AMP + D-ribose 5-phosphate in the intracellular. ADP-ribose ribophosphohydrolase (EC 3.6.1.-, 3.6.1.13, 3.6.1.21, 3.6.1.53), encoded by CRES_0970.
- H(+) + (2S)-2-[5-amino-1-(5-O-phosphonato-beta-D-ribosyl)imidazole-4-carboxamido]succinate + ADP + phosphate ⇌ ATP + L-aspartate(1-) + 5-amino-1-(5-phosphonato-D-ribosyl)imidazole-4-carboxylate in the intracellular. 1-(5-Phosphoribosyl)-5-amino-4-carboxyimidazole:L-aspartate ligase (ADP-forming) (EC 6.3.2.6), encoded by CRES_0127 or MetaCyc_GIVW_138_MONOMER.
- 5-amino-1-(5-phosphonato-D-ribosyl)imidazole-4-carboxylate ⇌ 5-carboxylatoamino-1-(5-O-phosphonato-D-ribosyl)imidazole(3-) in the intracellular. 5-carboxyamino-1-(5-phospho-D-ribosyl)imidazole carboxymutase (EC 5.4.99.18), encoded by CRES_1748 or MetaCyc_GIVW_1784_MONOMER.
- ATP + ADP ⇌ ATP + ADP in the intracellular. ATP:ADP phosphatransferase (EC 2.4.2.12, 2.7.4.6, 3.6.4.10), encoded by CRES_0634 or CRES_0844.
- AMP + ATP ⇌ 2 ADP in the intracellular. ATP:AMP phosphotransferase (EC 2.7.4.3), encoded by CRES_1852 or MetaCyc_GIVW_1889_MONOMER.
- H(+) + ATP + IDP ⇌ ITP(3-) + ADP in the intracellular. ATP:IDP phosphotransferase (EC 2.7.4.6), encoded by CRES_0634.
- 2 H(+) + guanosine 3',5'-bis(diphosphate) + phosphate ⇌ H(+) + guanosine 3'-diphosphate 5'-triphosphate + H2O in the intracellular. guanosine 3'-diphosphate 5'-triphosphate 5'-phosphohydrolase (EC 3.6.1.11, 3.6.1.40), encoded by CRES_1615 or CRES_1955.
- H(+) + AMP + guanosine 3'-diphosphate 5'-triphosphate ⇌ ATP + GTP in the intracellular. ATP:GTP 3'-diphosphotransferase (EC 2.7.6.5), encoded by CRES_1129 or MetaCyc_GIVW_1155_MONOMER.
- dIDP + ATP ⇌ dITP + ADP in the intracellular. ATP:dIDP phosphotransferase (EC 2.7.4.6), encoded by CRES_0634.
- H(+) + AMP + ADP ⇌ adenosine + ATP in the intracellular. ATP:adenosine 5'-phosphotransferase (EC 2.7.1.20, 2.7.1.74), encoded by CRES_1125.
- adenosine + phosphate ⇌ AMP + H2O in the intracellular. Adenosine 5'-monophosphate phosphohydrolase (EC 3.1.3.1, 3.1.3.2, 3.1.3.31, 3.1.3.5, 3.1.3.6, 3.6.1.11, 3.6.1.5, 3.6.1.9), encoded by CRES_1125 or MetaCyc_GIVW_1151_MONOMER.
- adenosine + phosphate ⇌ adenine + alpha-D-ribose 1-phosphate(2-) in the intracellular. Adenosine:phosphate alpha-D-ribosyltransferase (EC 2.4.2.1, 2.4.2.28), encoded by CRES_1766 or MetaCyc_GIVW_1802_MONOMER.
- H2O + adenosine ⇌ adenine + beta-D-ribose in the intracellular. Adenosine ribohydrolase (EC 3.2.2.1, 3.2.2.7, 3.2.2.8), encoded by CRES_1766.
- guanine + alpha-D-ribose 1-phosphate(2-) ⇌ guanosine + phosphate in the intracellular. guanosine:phosphate alpha-D-ribosyltransferase (EC 2.4.2.1, 2.4.2.15), encoded by CRES_1766 or MetaCyc_GIVW_1802_MONOMER.
- H2O + ATP ⇌ H(+) + ADP + phosphate in the intracellular. ATP phosphohydrolase (EC 3.6.3.6), encoded by MetaCyc_GIVW_1474_MONOMER or MetaCyc_GIVW_1146_MONOMER or MetaCyc_GIVW_450_MONOMER or MetaCyc_GIVW_193_MONOMER.